model_updatedBiggDatabase (BioSystemsUM/bit-analysis): Reactions with no subsystem (part 2 of 4)
Organism: an organism or community that the file does not name
527 reactions and 314 genes.

129. 34hpp c+glu L c→akg c+tyr L c, EC 2.6.1.57, 2.6.1.5, 2.6.1.1, 2.6.1.9
   glu L c L-Glutamate + 34hpp c 3-(4-Hydroxyphenyl)pyruvate => akg c 2-Oxoglutarate + tyr L c L-Tyrosine  (cytosol)
   Genes: WP_011097682 or WP_004087643 or WP_011097923 or WP_004087872

130. akg c+sl26da c⇌glu L c+sl2a6o c, EC 2.6.1.17
   akg c 2-Oxoglutarate + sl26da c N-Succinyl-LL-2,6-diaminoheptanedioate <=> glu L c L-Glutamate + sl2a6o c N-Succinyl-2-L-amino-6-oxoheptanedioate  (cytosol)
   Genes: WP_004087643

131. akg c+val L c⇌3mob c+glu L c, EC 2.6.1.6, 2.6.1.42
   akg c 2-Oxoglutarate + val L c L-Valine <=> 3mob c 3-Methyl-2-oxobutanoate + glu L c L-Glutamate  (cytosol)
   Genes: WP_004088697

132. 3mob c+accoa c+h2o c→3c3hmp c+coa c+h c, EC 2.3.3.13
   accoa c Acetyl-CoA + 3mob c 3-Methyl-2-oxobutanoate + h2o c H2O H2O => 3c3hmp c 3-Carboxy-3-hydroxy-4-methylpentanoate + h c H+ + coa c Coenzyme A  (cytosol)
   Genes: WP_004087436

133. 3c3hmp c⇌3c2hmp c+h2o c
   3c3hmp c 3-Carboxy-3-hydroxy-4-methylpentanoate <=> 3c2hmp c 3-Carboxy-2-hydroxy-4-methylpentanoate + h2o c H2O H2O  (cytosol)
   Genes: WP_004091187 and WP_004089811

134. 3c2hmp c+nad c→3c4mop c+h c+nadh c, EC 1.1.1.85
   3c2hmp c 3-Carboxy-2-hydroxy-4-methylpentanoate + nad c Nicotinamide adenine dinucleotide => h c H+ + nadh c Nicotinamide adenine dinucleotide - reduced + 3c4mop c 3-Carboxy-4-methyl-2-oxopentanoate  (cytosol)
   Genes: WP_004090276 or WP_004087531

135. nad c+bhb c⇌acac c+h c+nadh c, EC 1.1.1.30
   nad c Nicotinamide adenine dinucleotide + bhb c (R)-3-Hydroxybutanoate <=> h c H+ + nadh c Nicotinamide adenine dinucleotide - reduced + acac c Acetoacetate  (cytosol)
   Genes: WP_004089947 or WP_004090592 or WP_004572945 or WP_004572794

136. dhf c+h c+nadh c→nad c+thf c, EC 1.5.1.3
   h c H+ + nadh c Nicotinamide adenine dinucleotide - reduced + dhf c 7,8-Dihydrofolate => nad c Nicotinamide adenine dinucleotide + thf c 5,6,7,8-Tetrahydrofolate  (cytosol)
   Genes: WP_004091032

137. mal L c+nad c→co2 c+nadh c+pyr c, EC 1.1.1.38, 1.1.1.39
   nad c Nicotinamide adenine dinucleotide + mal L c L-Malate => nadh c Nicotinamide adenine dinucleotide - reduced + co2 c CO2 CO2 + pyr c Pyruvate  (cytosol)
   Genes: WP_011097624

138. co2 c+mlthf c+nadh c+nh4 c→gly c+nad c+thf c, EC 1.8.1.4, 1.4.4.2, 2.1.2.10
   nadh c Nicotinamide adenine dinucleotide - reduced + co2 c CO2 CO2 + mlthf c 5,10-Methylenetetrahydrofolate + nh4 c Ammonium => gly c Glycine + nad c Nicotinamide adenine dinucleotide + thf c 5,6,7,8-Tetrahydrofolate  (cytosol)
   Genes: WP_004088182

139. atp c+glucys c+gly c→adp c+gthrd c+h c+pi c, EC 6.3.2.3
   gly c Glycine + glucys c Gamma-L-Glutamyl-L-cysteine + atp c ATP C10H12N5O13P3 => pi c Phosphate + adp c ADP C10H12N5O10P2 + h c H+ + gthrd c Reduced glutathione  (cytosol)
   Genes: WP_004088866

140. ala L c+gthrd c→cgly c+gluala c, EC 2.3.2.2
   ala L c L-Alanine + gthrd c Reduced glutathione => cgly c Cys Gly C5H10N2O3S + gluala c 5 L Glutamyl L alanine C8H13N2O5  (cytosol)
   Genes: WP_038231892

141. cgly c+h2o c→cys L c+gly c, EC 3.4.13.18, 3.4.11.2, 3.4.11.1, 3.4.11.23
   cgly c Cys Gly C5H10N2O3S + h2o c H2O H2O => gly c Glycine + cys L c L-Cysteine  (cytosol)
   Genes: WP_014607712

142. atp c+cys L c+trnacys c→amp c+cystrna c+ppi c, EC 6.1.1.15, 6.1.1.16
   trnacys c TRNA(Cys) + atp c ATP C10H12N5O13P3 + cys L c L-Cysteine => amp c AMP C10H12N5O7P + cystrna c L-Cysteinyl-tRNA(Cys) + ppi c Diphosphate  (cytosol)
   Genes: WP_004089213

143. cys L c+h2o c→h2s c+nh4 c+pyr c, EC 4.4.1.8, 4.4.1.1, 4.4.1.28
   cys L c L-Cysteine + h2o c H2O H2O => pyr c Pyruvate + h2s c Hydrogen sulfide + nh4 c Ammonium  (cytosol)
   Genes: WP_042466345

144. dtbt c+2.0s c⇌btn c+h2s c, EC 2.8.1.6
   dtbt c Dethiobiotin + 2 s c Sulfur <=> btn c Biotin + h2s c Hydrogen sulfide  (cytosol)
   Genes: WP_004089101

145. h2s c+achms c→ac c+h c+hcys L c, EC 2.5.1.49
   achms c O Acetyl L homoserine C6H11NO4 + h2s c Hydrogen sulfide => ac c Acetate + h c H+ + hcys L c L-Homocysteine  (cytosol)
   Genes: WP_042466345

146. 4.0h c+uppg1 c⇌4.0co2 c+cpppg1 c, EC 4.1.1.37
   4 h c H+ + uppg1_c_Uroporphyrinogen I <=> cpppg1 c Coproporphyrinogen I + 4 co2 c CO2 CO2  (cytosol)
   Genes: WP_004087761

147. h c+nad c+phthr c→co2 c+nadh c+a23op c
   h c H+ + phthr c O-Phospho-4-hydroxy-L-threonine + nad c Nicotinamide adenine dinucleotide => nadh c Nicotinamide adenine dinucleotide - reduced + co2 c CO2 CO2 + a23op c 3-Amino-2-oxopropyl phosphate  (cytosol)
   Genes: WP_004088321

148. dxyl5p c+nad c+a23op c→co2 c+h c+2.0h2o c+nadh c+pdx5p c+pi c
   nad c Nicotinamide adenine dinucleotide + a23op c 3-Amino-2-oxopropyl phosphate + dxyl5p c 1-deoxy-D-xylulose 5-phosphate => pi c Phosphate + h c H+ + nadh c Nicotinamide adenine dinucleotide - reduced + co2 c CO2 CO2 + pdx5p c Pyridoxine 5'-phosphate + 2 h2o c H2O H2O  (cytosol)
   Genes: WP_011097821

149. 23dhdp c+h c+nadh c→nad c+thdp c, EC 1.3.1.26
   23dhdp c 2,3-Dihydrodipicolinate + h c H+ + nadh c Nicotinamide adenine dinucleotide - reduced => thdp c 2,3,4,5-Tetrahydrodipicolinate + nad c Nicotinamide adenine dinucleotide  (cytosol)
   Genes: WP_014607375

150. h2o c+2.0nad c+uacmam c→3.0h c+2.0nadh c+uacmamu c, EC 1.1.1.336
   uacmam c UDP-N-acetyl-D-mannosamine + 2 nad c Nicotinamide adenine dinucleotide + h2o c H2O H2O => 3 h c H+ + 2 nadh c Nicotinamide adenine dinucleotide - reduced + uacmamu c UDP-N-acetyl-D-mannosaminouronate  (cytosol)
   Genes: WP_004088178 or WP_072866329

151. h c+nadh c+fol c→dhf c+nad c, EC 1.5.1.3
   h c H+ + nadh c Nicotinamide adenine dinucleotide - reduced + fol c Folate => nad c Nicotinamide adenine dinucleotide + dhf c 7,8-Dihydrofolate  (cytosol)
   Genes: WP_004091032

152. dhf c+h c+nadph c⇌nadp c+thf c, EC 1.5.1.3
   h c H+ + nadph c Nicotinamide adenine dinucleotide phosphate - reduced + dhf c 7,8-Dihydrofolate <=> nadp c Nicotinamide adenine dinucleotide phosphate + thf c 5,6,7,8-Tetrahydrofolate  (cytosol)
   Genes: WP_004091032

153. 3dhsk c+h c+nadph c⇌nadp c+skm c, EC 1.1.1.282, 1.1.1.25
   3dhsk c 3-Dehydroshikimate + h c H+ + nadph c Nicotinamide adenine dinucleotide phosphate - reduced <=> nadp c Nicotinamide adenine dinucleotide phosphate + skm c Shikimate  (cytosol)
   Genes: WP_004090625

154. nadp c+sbt6p c→h c+nadph c+srb1p c
   nadp c Nicotinamide adenine dinucleotide phosphate + sbt6p c D-Sorbitol 6-phosphate => h c H+ + nadph c Nicotinamide adenine dinucleotide phosphate - reduced + srb1p_c_Sorbose 1-phosphate  (cytosol)
   Genes: WP_004572963 or WP_004572843 or WP_004090592 or WP_004572945 or WP_004088345

155. atp c+h c+pan4p c→dpcoa c+ppi c, EC 2.7.7.3
   pan4p c Pantetheine 4'-phosphate + h c H+ + atp c ATP C10H12N5O13P3 => ppi c Diphosphate + dpcoa c Dephospho-CoA  (cytosol)
   Genes: WP_004088699

156. atp c+dpcoa c→adp c+coa c+h c, EC 2.7.1.24
   atp c ATP C10H12N5O13P3 + dpcoa c Dephospho-CoA => adp c ADP C10H12N5O10P2 + h c H+ + coa c Coenzyme A  (cytosol)
   Genes: WP_011097787

157. coa c+adhlam c⇌accoa c+dhlam c, EC 2.3.1.12, 2.3.1.168
   adhlam c S-Acetyldihydrolipoamide + coa c Coenzyme A <=> accoa c Acetyl-CoA + dhlam_c_Dihydrolipoamide C8H17NOS2  (cytosol)
   Genes: WP_004089065

158. accoa c+gam1p c→acgam1p c+coa c+h c, EC 2.3.1.4, 2.3.1.157
   accoa c Acetyl-CoA + gam1p c D-Glucosamine 1-phosphate => h c H+ + acgam1p c N-Acetyl-D-glucosamine 1-phosphate + coa c Coenzyme A  (cytosol)
   Genes: WP_004087579

159. coa c+nad c+2oxoadp c→co2 c+nadh c+glutcoa c
   nad c Nicotinamide adenine dinucleotide + 2oxoadp c 2 Oxoadipate C6H6O5 + coa c Coenzyme A => nadh c Nicotinamide adenine dinucleotide - reduced + co2 c CO2 CO2 + glutcoa c Glutaryl-CoA mitochondria  (cytosol)
   Genes: WP_004088818

160. btal c+h c+nadh c⇌nad c+1btol c
   h c H+ + nadh c Nicotinamide adenine dinucleotide - reduced + btal c Butanal C4H8O <=> nad c Nicotinamide adenine dinucleotide + 1btol c 1-Butanol  (cytosol)
   Genes: WP_004572963 or WP_004572843 or WP_004090592 or WP_004572945 or WP_004088345

161. h2o c+imp c+nad c→h c+nadh c+xmp c, EC 1.1.1.205
   imp c IMP C10H11N4O8P + nad c Nicotinamide adenine dinucleotide + h2o c H2O H2O => h c H+ + nadh c Nicotinamide adenine dinucleotide - reduced + xmp c Xanthosine 5'-phosphate  (cytosol)
   Genes: WP_011097971

162. h2o c+seahcys c⇌adn c+h c+selhcys c, EC 3.3.1.1
   seahcys c Se-Adenosylselenohomocysteine + h2o c H2O H2O <=> selhcys c Selenohomocysteine + h c H+ + adn c Adenosine  (cytosol)
   Genes: WP_004087921

163. arg L c+h c→agm c+co2 c, EC 4.1.1.19
   h c H+ + arg L c L-Arginine => agm c Agmatine + co2 c CO2 CO2  (cytosol)
   Genes: WP_004086027

164. ddcaACP c+2.0h c+malACP c+nadph c→ACP c+co2 c+h2o c+nadp c+tdeACP c
   2 h c H+ + nadph c Nicotinamide adenine dinucleotide phosphate - reduced + malACP c Malonyl-[acyl-carrier protein] + ddcaACP c Dodecanoyl-ACP (n-C12:0ACP) => co2 c CO2 CO2 + ACP c Acyl carrier protein + nadp c Nicotinamide adenine dinucleotide phosphate + tdeACP c Cis-tetradec-7-enoyl-[acyl-carrier protein] (n-C14:1) + h2o c H2O H2O  (cytosol)
   Genes: WP_004572987 and WP_004089947 and WP_004090592 and WP_004572945 and WP_004087912 and WP_004572794 and WP_004088333

165. etoh c+nadp c⇌acald c+h c+nadph c, EC 1.1.1.71, 1.1.1.1, 1.1.1.2, 1.1.1.21, 1.1.1.184
   etoh c Ethanol + nadp c Nicotinamide adenine dinucleotide phosphate <=> acald c Acetaldehyde + h c H+ + nadph c Nicotinamide adenine dinucleotide phosphate - reduced  (cytosol)
   Genes: WP_004572843 or WP_004088345

166. dhap c+h c+nadh c→glyc3p c+nad c, EC 1.1.1.94, 1.1.1.8
   h c H+ + nadh c Nicotinamide adenine dinucleotide - reduced + dhap c Dihydroxyacetone phosphate => glyc3p c Glycerol 3-phosphate + nad c Nicotinamide adenine dinucleotide  (cytosol)
   Genes: WP_004090550

167. accoa c+glyc3p c→coa c+aglp2 c
   accoa c Acetyl-CoA + glyc3p c Glycerol 3-phosphate => aglp2 c 2-acyl-sn-glycerol 3-phosphate + coa c Coenzyme A  (cytosol)
   Genes: WP_038232779

168. atp c+coa c+succ c⇌adp c+pi c+succoa c, EC 6.2.1.5
   succ c Succinate + atp c ATP C10H12N5O13P3 + coa c Coenzyme A <=> pi c Phosphate + adp c ADP C10H12N5O10P2 + succoa c Succinyl-CoA  (cytosol)
   Genes: WP_011098059 and WP_004087631

169. pep c+skm5p c⇌3psme c+pi c, EC 2.5.1.19
   skm5p c Shikimate 5-phosphate + pep c Phosphoenolpyruvate <=> pi c Phosphate + 3psme c 5-O-(1-Carboxyvinyl)-3-phosphoshikimate  (cytosol)
   Genes: WP_004088323

170. 3psme c→chor c+pi c, EC 4.2.3.5
   3psme c 5-O-(1-Carboxyvinyl)-3-phosphoshikimate => pi c Phosphate + chor c Chorismate  (cytosol)
   Genes: WP_004089833

171. chor c→pphn c, EC 5.4.99.5
   chor c Chorismate => pphn c Prephenate  (cytosol)
   Genes: WP_004090404

172. h c+pphn c→co2 c+h2o c+phpyr c, EC 4.2.1.91, 4.2.1.51
   h c H+ + pphn c Prephenate => phpyr c Phenylpyruvate + co2 c CO2 CO2 + h2o c H2O H2O  (cytosol)
   Genes: WP_004090404

173. akg c+phe L c⇌glu L c+phpyr c, EC 2.6.1.57, 2.6.1.5, 2.6.1.1, 2.6.1.9
   akg c 2-Oxoglutarate + phe L c L-Phenylalanine <=> phpyr c Phenylpyruvate + glu L c L-Glutamate  (cytosol)
   Genes: WP_004087643 or WP_011097682 or WP_011097923 or WP_004087872

174. atp c+glu L c→adp c+glu5p c, EC 2.7.2.11
   glu L c L-Glutamate + atp c ATP C10H12N5O13P3 => adp c ADP C10H12N5O10P2 + glu5p c L-Glutamate 5-phosphate  (cytosol)
   Genes: WP_161594839

175. glu5p c+h c+nadph c→glu5sa c+nadp c+pi c, EC 1.2.1.41
   glu5p c L-Glutamate 5-phosphate + h c H+ + nadph c Nicotinamide adenine dinucleotide phosphate - reduced => pi c Phosphate + nadp c Nicotinamide adenine dinucleotide phosphate + glu5sa c L-Glutamate 5-semialdehyde  (cytosol)
   Genes: WP_012382634

176. nadp c+actn R c→h c+nadph c+diact c
   actn R c R Acetoin C4H8O2 + nadp c Nicotinamide adenine dinucleotide phosphate => diact_c_Diacetyl C4H6O2 + h c H+ + nadph c Nicotinamide adenine dinucleotide phosphate - reduced  (cytosol)
   Genes: WP_004089947 or WP_004090592 or WP_004572945

177. h c+h2mb4p c+nadh c→h2o c+ipdp c+nad c, EC 1.17.1.2
   h c H+ + nadh c Nicotinamide adenine dinucleotide - reduced + h2mb4p c 1-hydroxy-2-methyl-2-(E)-butenyl 4-diphosphate => nad c Nicotinamide adenine dinucleotide + ipdp c Isopentenyl diphosphate + h2o c H2O H2O  (cytosol)
   Genes: WP_004088705

178. frdp c+5.0ipdp c→octdp c+5.0ppi c, EC 2.5.1.90
   frdp c Farnesyl diphosphate + 5 ipdp c Isopentenyl diphosphate => 5 ppi c Diphosphate + octdp c All-trans-Octaprenyl diphosphate  (cytosol)
   Genes: WP_011098351

179. 4hbz c+octdp c→3ophb c+ppi c, EC 2.5.1.39
   4hbz c 4-Hydroxybenzoate + octdp c All-trans-Octaprenyl diphosphate => ppi c Diphosphate + 3ophb c 3-Octaprenyl-4-hydroxybenzoate  (cytosol)
   Genes: WP_012382557

180. dhna c+octdp c→2dmmq8 c+co2 c+h c+ppi c
   dhna c 1,4-Dihydroxy-2-naphthoate + octdp c All-trans-Octaprenyl diphosphate => h c H+ + co2 c CO2 CO2 + ppi c Diphosphate + 2dmmq8 c 2-Demethylmenaquinone 8  (cytosol)
   Genes: WP_012382557

181. 2dmmq8 c+amet c+h c→ahcys c+mql8 c
   h c H+ + 2dmmq8 c 2-Demethylmenaquinone 8 + amet c S-Adenosyl-L-methionine => ahcys c S-Adenosyl-L-homocysteine + mql8 c Menaquinol 8  (cytosol)
   Genes: WP_004086411

182. h c+ps160 c→co2 c+pe160 c, EC 4.1.1.65
   ps160 c Phosphatidylserine (dihexadecanoyl, n-C16:0) + h c H+ => pe160 c Phosphatidylethanolamine (dihexadecanoyl, n-C16:0) + co2 c CO2 CO2  (cytosol)
   Genes: WP_004090563

183. nad c+3hmbcoa c⇌h c+nadh c+2maacoa c, EC 1.1.1.35, 1.1.1.178
   3hmbcoa c (S)-3-Hydroxy-2-methylbutyryl-CoA + nad c Nicotinamide adenine dinucleotide <=> h c H+ + nadh c Nicotinamide adenine dinucleotide - reduced + 2maacoa c 2-Methyl-3-acetoacetyl-CoA  (cytosol)
   Genes: WP_004090592

184. acACP c+h c+malACP c→ACP c+actACP c+co2 c, EC 2.3.1.180, 2.3.1.179, 2.3.1.86, 2.3.1.85, 2.3.1.41
   h c H+ + malACP c Malonyl-[acyl-carrier protein] + acACP c Acetyl-ACP => actACP c Acetoacetyl-ACP + co2 c CO2 CO2 + ACP c Acyl carrier protein  (cytosol)
   Genes: WP_004088333

185. actACP c+11.0h c+3.0malACP c+8.0nadph c→3.0ACP c+3.0co2 c+dcaACP c+4.0h2o c+8.0nadp c
   actACP c Acetoacetyl-ACP + 11 h c H+ + 8 nadph c Nicotinamide adenine dinucleotide phosphate - reduced + 3 malACP c Malonyl-[acyl-carrier protein] => 3 co2 c CO2 CO2 + 3 ACP c Acyl carrier protein + 8 nadp c Nicotinamide adenine dinucleotide phosphate + dcaACP c Decanoyl-ACP (n-C10:0ACP) + 4 h2o c H2O H2O  (cytosol)
   Genes: WP_004572987 and WP_004089947 and WP_004090592 and WP_004572945 and WP_004087912 and WP_004572794 and WP_004088333

186. dcaACP c+3.0h c+malACP c+2.0nadph c→ACP c+co2 c+ddcaACP c+h2o c+2.0nadp c
   3 h c H+ + 2 nadph c Nicotinamide adenine dinucleotide phosphate - reduced + malACP c Malonyl-[acyl-carrier protein] + dcaACP c Decanoyl-ACP (n-C10:0ACP) => co2 c CO2 CO2 + ACP c Acyl carrier protein + 2 nadp c Nicotinamide adenine dinucleotide phosphate + h2o c H2O H2O + ddcaACP c Dodecanoyl-ACP (n-C12:0ACP)  (cytosol)
   Genes: WP_004572987 and WP_004089947 and WP_004090592 and WP_004572945 and WP_004087912 and WP_004572794 and WP_004088333

187. ddcaACP c+3.0h c+malACP c+2.0nadph c→ACP c+co2 c+h2o c+myrsACP c+2.0nadp c
   3 h c H+ + 2 nadph c Nicotinamide adenine dinucleotide phosphate - reduced + malACP c Malonyl-[acyl-carrier protein] + ddcaACP c Dodecanoyl-ACP (n-C12:0ACP) => co2 c CO2 CO2 + ACP c Acyl carrier protein + 2 nadp c Nicotinamide adenine dinucleotide phosphate + h2o c H2O H2O + myrsACP c Myristoyl-ACP (n-C14:0ACP)  (cytosol)
   Genes: WP_004572987 and WP_004089947 and WP_004090592 and WP_004572945 and WP_004087912 and WP_004572794 and WP_004088333

188. 3.0h c+malACP c+myrsACP c+2.0nadph c→ACP c+co2 c+h2o c+2.0nadp c+palmACP c
   3 h c H+ + 2 nadph c Nicotinamide adenine dinucleotide phosphate - reduced + malACP c Malonyl-[acyl-carrier protein] + myrsACP c Myristoyl-ACP (n-C14:0ACP) => co2 c CO2 CO2 + ACP c Acyl carrier protein + 2 nadp c Nicotinamide adenine dinucleotide phosphate + palmACP c Palmitoyl-ACP (n-C16:0ACP) + h2o c H2O H2O  (cytosol)
   Genes: WP_004572987 and WP_004089947 and WP_004090592 and WP_004572945 and WP_004087912 and WP_004572794 and WP_004088333

189. mal L c+nadp c→co2 c+nadph c+pyr c, EC 1.1.1.40
   nadp c Nicotinamide adenine dinucleotide phosphate + mal L c L-Malate => nadph c Nicotinamide adenine dinucleotide phosphate - reduced + co2 c CO2 CO2 + pyr c Pyruvate  (cytosol)
   Genes: WP_011097624

190. acACP c+8.0malACP c+15.0nadph c→8.0ACP c+8.0co2 c+15.0nadp c+octeacp c
   15 nadph c Nicotinamide adenine dinucleotide phosphate - reduced + 8 malACP c Malonyl-[acyl-carrier protein] + acACP c Acetyl-ACP => 8 co2 c CO2 CO2 + 8 ACP c Acyl carrier protein + 15 nadp c Nicotinamide adenine dinucleotide phosphate + octeacp c Octadecenoyl-ACP  (cytosol)
   Genes: WP_004089947 or WP_004090592 or WP_004572945 or WP_004572794

191. 3.0malACP c+6.0nadph c+propacp c→3.0ACP c+3.0co2 c+6.0nadp c+nonacp c
   6 nadph c Nicotinamide adenine dinucleotide phosphate - reduced + 3 malACP c Malonyl-[acyl-carrier protein] + propacp c Propanoyl-ACP => nonacp c Nonanoyl-ACP + 3 co2 c CO2 CO2 + 3 ACP c Acyl carrier protein + 6 nadp c Nicotinamide adenine dinucleotide phosphate  (cytosol)
   Genes: WP_004089947 or WP_004090592 or WP_004572945 or WP_004572794

192. 6.0malACP c+11.0nadph c+propacp c→6.0ACP c+6.0co2 c+11.0nadp c+peneacp c
   11 nadph c Nicotinamide adenine dinucleotide phosphate - reduced + 6 malACP c Malonyl-[acyl-carrier protein] + propacp c Propanoyl-ACP => 6 co2 c CO2 CO2 + 6 ACP c Acyl carrier protein + 11 nadp c Nicotinamide adenine dinucleotide phosphate + peneacp c Pentadecenoyl-ACP  (cytosol)
   Genes: WP_004089947 or WP_004090592 or WP_004572945 or WP_004572794

193. 8.0malACP c+16.0nadph c+propacp c→8.0ACP c+8.0co2 c+16.0nadp c+nonaacp c
   16 nadph c Nicotinamide adenine dinucleotide phosphate - reduced + 8 malACP c Malonyl-[acyl-carrier protein] + propacp c Propanoyl-ACP => 8 co2 c CO2 CO2 + nonaacp c Nonadecanoyl-ACP + 8 ACP c Acyl carrier protein + 16 nadp c Nicotinamide adenine dinucleotide phosphate  (cytosol)
   Genes: WP_004089947 or WP_004090592 or WP_004572945 or WP_004572794

194. acACP c+9.0malACP c+18.0nadph c→9.0ACP c+9.0co2 c+18.0nadp c+eicacp c
   18 nadph c Nicotinamide adenine dinucleotide phosphate - reduced + 9 malACP c Malonyl-[acyl-carrier protein] + acACP c Acetyl-ACP => 9 co2 c CO2 CO2 + 9 ACP c Acyl carrier protein + 18 nadp c Nicotinamide adenine dinucleotide phosphate + eicacp c Eicosanoyl-ACP  (cytosol)
   Genes: WP_004089947 or WP_004090592 or WP_004572945 or WP_004572794

195. 1pyr5c c+2.0h c+nadph c→nadp c+pro L c, EC 1.5.1.2
   2 h c H+ + nadph c Nicotinamide adenine dinucleotide phosphate - reduced + 1pyr5c c 1-Pyrroline-5-carboxylate => pro L c L-Proline + nadp c Nicotinamide adenine dinucleotide phosphate  (cytosol)
   Genes: WP_011097910

196. atp c+pro L c+trnapro c→amp c+ppi c+protrna c, EC 6.1.1.15
   trnapro c TRNA(Pro) + pro L c L-Proline + atp c ATP C10H12N5O13P3 => amp c AMP C10H12N5O7P + protrna c L-Prolyl-tRNA(Pro) + ppi c Diphosphate  (cytosol)
   Genes: WP_011098208

197. acACP c+4.0malACP c+8.0nadph c→4.0ACP c+4.0co2 c+8.0nadp c+decacp c
   8 nadph c Nicotinamide adenine dinucleotide phosphate - reduced + 4 malACP c Malonyl-[acyl-carrier protein] + acACP c Acetyl-ACP => 4 co2 c CO2 CO2 + 4 ACP c Acyl carrier protein + 8 nadp c Nicotinamide adenine dinucleotide phosphate + decacp c Decanoyl acyl carrier protein  (cytosol)
   Genes: WP_004089947 or WP_004090592 or WP_004572945 or WP_004572794

198. acACP c+8.0malACP c+16.0nadph c→8.0ACP c+8.0co2 c+16.0nadp c+octacp c
   16 nadph c Nicotinamide adenine dinucleotide phosphate - reduced + 8 malACP c Malonyl-[acyl-carrier protein] + acACP c Acetyl-ACP => 8 co2 c CO2 CO2 + 8 ACP c Acyl carrier protein + 16 nadp c Nicotinamide adenine dinucleotide phosphate + octacp c Octanoyl acyl carrier protein  (cytosol)
   Genes: WP_004089947 or WP_004090592 or WP_004572945 or WP_004572794

199. 3.0h c+malACP c+2.0nadph c+arachACP c→ACP c+co2 c+h2o c+2.0nadp c+behenACP c
   arachACP c Eicosanoyl-ACP (n-C20:0) + 3 h c H+ + 2 nadph c Nicotinamide adenine dinucleotide phosphate - reduced + malACP c Malonyl-[acyl-carrier protein] => co2 c CO2 CO2 + ACP c Acyl carrier protein + 2 nadp c Nicotinamide adenine dinucleotide phosphate + h2o c H2O H2O + behenACP c Docosanoyl-ACP (n-C22:0)  (cytosol)
   Genes: WP_004572987 and WP_004089947 and WP_004090592 and WP_004572945 and WP_004087912 and WP_004572794 and WP_004088333

200. 3.0h c+malACP c+2.0nadph c+behenACP c→ACP c+co2 c+h2o c+2.0nadp c+lgnACP c
   3 h c H+ + 2 nadph c Nicotinamide adenine dinucleotide phosphate - reduced + malACP c Malonyl-[acyl-carrier protein] + behenACP c Docosanoyl-ACP (n-C22:0) => co2 c CO2 CO2 + ACP c Acyl carrier protein + 2 nadp c Nicotinamide adenine dinucleotide phosphate + h2o c H2O H2O + lgnACP c Tetracosanoyl-ACP (n-C24:0)  (cytosol)
   Genes: WP_004572987 and WP_004089947 and WP_004090592 and WP_004572945 and WP_004087912 and WP_004572794 and WP_004088333

201. 2.0h c+malACP c+nadph c+palmACP c→ACP c+co2 c+h2o c+nadp c+octeACP c
   2 h c H+ + nadph c Nicotinamide adenine dinucleotide phosphate - reduced + malACP c Malonyl-[acyl-carrier protein] + palmACP c Palmitoyl-ACP (n-C16:0ACP) => co2 c CO2 CO2 + ACP c Acyl carrier protein + nadp c Nicotinamide adenine dinucleotide phosphate + octeACP c Cis-octadec-11-enoyl-[acyl-carrier protein] (n-C18:1) + h2o c H2O H2O  (cytosol)
   Genes: WP_004572987 and WP_004089947 and WP_004090592 and WP_004572945 and WP_004087912 and WP_004572794 and WP_004088333

202. nadph c+1p3h5c c→nadp c+4hpro LT c
   nadph c Nicotinamide adenine dinucleotide phosphate - reduced + 1p3h5c c L 1 Pyrroline 3 hydroxy 5 carboxylate C5H6NO3 => 4hpro LT c Trans 4 Hydroxy L proline C5H9NO3 + nadp c Nicotinamide adenine dinucleotide phosphate  (cytosol)
   Genes: WP_011097910

203. acACP c+6.0malACP c+12.0nadph c→6.0ACP c+6.0co2 c+12.0nadp c+tetacp c
   12 nadph c Nicotinamide adenine dinucleotide phosphate - reduced + 6 malACP c Malonyl-[acyl-carrier protein] + acACP c Acetyl-ACP => 6 co2 c CO2 CO2 + 6 ACP c Acyl carrier protein + 12 nadp c Nicotinamide adenine dinucleotide phosphate + tetacp c Tetradecanoyl-ACP  (cytosol)
   Genes: WP_004089947 or WP_004090592 or WP_004572945 or WP_004572794

204. laur kdo2lipid4 c+tetacp c→ACP c+kdo2lipid4 c
   tetacp c Tetradecanoyl-ACP + laur kdo2lipid4 c KDO2-(lauroyl)-lipid4 => ACP c Acyl carrier protein + kdo2lipid4 c KDO(2)-lipid IV(A)  (cytosol)
   Genes: WP_004088946 or WP_004088753

205. u3hga c+tetacp c→ACP c+h c+u23ga c
   u3hga c UDP-3-O-(3-hydroxytetradecanoyl)-D-glucosamine + tetacp c Tetradecanoyl-ACP => h c H+ + ACP c Acyl carrier protein + u23ga c UDP-2,3-bis(3-hydroxytetradecanoyl)glucosamine  (cytosol)
   Genes: WP_004088281

206. 2obut c+h c+pyr c→2ahbut c+co2 c, EC 2.2.1.6
   h c H+ + 2obut c 2-Oxobutanoate + pyr c Pyruvate => co2 c CO2 CO2 + 2ahbut c (S)-2-Aceto-2-hydroxybutanoate  (cytosol)
   Genes: WP_011097867

207. 4.0h c+uppg3 c→4.0co2 c+cpppg3 c, EC 4.1.1.37
   4 h c H+ + uppg3 c Uroporphyrinogen III => 4 co2 c CO2 CO2 + cpppg3 c Coproporphyrinogen III  (cytosol)
   Genes: WP_004087761

208. 2.0amet c+cpppg3 c→2.0co2 c+2.0dad 5 c+2.0met L c+pppg9 c, EC 1.3.98.3, 1.3.99.22
   cpppg3 c Coproporphyrinogen III + 2 amet c S-Adenosyl-L-methionine => 2 co2 c CO2 CO2 + 2 met L c L-Methionine + 2 dad 5 c 5'-Deoxyadenosine + pppg9 c Protoporphyrinogen IX  (cytosol)
   Genes: WP_011097554

209. atp c+h2o c+met L c→amet c+pi c+ppi c, EC 2.5.1.6
   met L c L-Methionine + atp c ATP C10H12N5O13P3 + h2o c H2O H2O => pi c Phosphate + ppi c Diphosphate + amet c S-Adenosyl-L-methionine  (cytosol)
   Genes: WP_010892935

210. 2ombzl c+amet c→2ommbl c+ahcys c+h c, EC 2.1.1.201
   2ombzl c 2-Octaprenyl-6-methoxy-1,4-benzoquinol + amet c S-Adenosyl-L-methionine => ahcys c S-Adenosyl-L-homocysteine + h c H+ + 2ommbl c 2-Octaprenyl-3-methyl-6-methoxy- 1,4-benzoquinol  (cytosol)
   Genes: WP_004086411

211. 2ommbl c+2.0atp c+3.0h2o c+nad c→2omhmbl c+2.0adp c+3.0h c+nadh c+2.0pi c
   2ommbl c 2-Octaprenyl-3-methyl-6-methoxy- 1,4-benzoquinol + nad c Nicotinamide adenine dinucleotide + 2 atp c ATP C10H12N5O13P3 + 3 h2o c H2O H2O => 2 pi c Phosphate + 2 adp c ADP C10H12N5O10P2 + 3 h c H+ + nadh c Nicotinamide adenine dinucleotide - reduced + 2omhmbl c 2-Octaprenyl-3-methyl-5-hydroxy-6-methoxy-1,4-benzoquinol  (cytosol)
   Genes: WP_004091068

212. 2omhmbl c+amet c→ahcys c+h c+q8h2 c, EC 2.1.1.64
   2omhmbl c 2-Octaprenyl-3-methyl-5-hydroxy-6-methoxy-1,4-benzoquinol + amet c S-Adenosyl-L-methionine => ahcys c S-Adenosyl-L-homocysteine + h c H+ + q8h2 c Ubiquinol-8  (cytosol)
   Genes: WP_004089264

213. glyc3p c+cdpdag HP c⇌cmp c+h c+pgp HP c, EC 2.7.8.5
   cdpdag HP c CDP-Diacylglycerol Hp specific + glyc3p c Glycerol 3-phosphate <=> h c H+ + pgp HP c Phosphatidylglycerol phosphate Hp specific + cmp c CMP C9H12N3O8P  (cytosol)
   Genes: WP_004088424

214. cmp c+h2o c→cytd c+pi c, EC 3.1.3.5, 3.1.3.91
   cmp c CMP C9H12N3O8P + h2o c H2O H2O => pi c Phosphate + cytd c Cytidine  (cytosol)
   Genes: WP_118853430

215. 2.0ala D c+atp c⇌adp c+alaala c+h c+pi c, EC 6.3.2.4
   2 ala D c D-Alanine + atp c ATP C10H12N5O13P3 <=> pi c Phosphate + adp c ADP C10H12N5O10P2 + h c H+ + alaala c D-Alanyl-D-alanine  (cytosol)
   Genes: WP_004087862

216. atp c+fmn c+h c→fad c+ppi c, EC 2.7.7.2
   h c H+ + fmn c FMN C17H19N4O9P + atp c ATP C10H12N5O13P3 => fad c Flavin adenine dinucleotide oxidized + ppi c Diphosphate  (cytosol)
   Genes: WP_004090262

217. fad c+mal L c→fadh2 c+oaa c, EC 1.1.5.4
   fad c Flavin adenine dinucleotide oxidized + mal L c L-Malate => oaa c Oxaloacetate + fadh2 c Flavin adenine dinucleotide reduced  (cytosol)
   Genes: WP_012382641

218. h2o c+oaa c+ppcoa c→2mcit c+coa c+h c, EC 2.3.3.5
   oaa c Oxaloacetate + ppcoa c Propanoyl-CoA + h2o c H2O H2O => h c H+ + 2mcit c 2-Methylcitrate + coa c Coenzyme A  (cytosol)
   Genes: WP_004087963

219. coa c+sdhlam c→succoa c+dhlam c, EC 2.3.1.61
   coa c Coenzyme A + sdhlam_c_S Succinyldihydrolipoamide C12H20NO4S2 => dhlam_c_Dihydrolipoamide C8H17NOS2 + succoa c Succinyl-CoA  (cytosol)
   Genes: WP_004085459

220. h2o c+succoa c+thdp c→coa c+sl2a6o c, EC 2.3.1.117
   thdp c 2,3,4,5-Tetrahydrodipicolinate + succoa c Succinyl-CoA + h2o c H2O H2O => sl2a6o c N-Succinyl-2-L-amino-6-oxoheptanedioate + coa c Coenzyme A  (cytosol)
   Genes: WP_004090578

221. accoa c+hom L c⇌coa c+achms c, EC 2.3.1.31
   accoa c Acetyl-CoA + hom L c L-Homoserine <=> achms c O Acetyl L homoserine C6H11NO4 + coa c Coenzyme A  (cytosol)
   Genes: WP_011098241

222. ala L c+h c+pmcoa c⇌8aonn c+co2 c+coa c, EC 2.3.1.47
   pmcoa c Pimeloyl-CoA + h c H+ + ala L c L-Alanine <=> 8aonn c 8-Amino-7-oxononanoate + co2 c CO2 CO2 + coa c Coenzyme A  (cytosol)
   Genes: WP_011098299

223. 8aonn c+amet c⇌amob c+dann c, EC 2.6.1.62
   8aonn c 8-Amino-7-oxononanoate + amet c S-Adenosyl-L-methionine <=> dann c 7,8-Diaminononanoate + amob c S-Adenosyl-4-methylthio-2-oxobutanoate  (cytosol)
   Genes: WP_004084369 or WP_172632645

224. gly c+hphaccoa c⇌coa c+hpa4gly c
   hphaccoa c 4 Hydroxyphenylacetyl CoA C29H42N7O18P3S + gly c Glycine <=> hpa4gly c 4-Hydroxyphenylacetylglycine + coa c Coenzyme A  (cytosol)
   Genes: WP_038232779

225. h c+ps HP c→co2 c+pe HP c, EC 4.1.1.65
   h c H+ + ps HP c Phosphatidylserine Hp specific => co2 c CO2 CO2 + pe HP c Phosphatidylethanolamine Hp specific  (cytosol)
   Genes: WP_004090563

226. atp c+r5p c⇌amp c+h c+prpp c, EC 2.7.6.1
   r5p c Alpha-D-Ribose 5-phosphate + atp c ATP C10H12N5O13P3 <=> amp c AMP C10H12N5O7P + h c H+ + prpp c 5-Phospho-alpha-D-ribose 1-diphosphate  (cytosol)
   Genes: WP_004084966

227. 2mecdp c+h c→h2mb4p c+h2o c
   h c H+ + 2mecdp c 2-C-methyl-D-erythritol 2,4-cyclodiphosphate => h2mb4p c 1-hydroxy-2-methyl-2-(E)-butenyl 4-diphosphate + h2o c H2O H2O  (cytosol)
   Genes: WP_011098331

228. ser L c+cdpdag HP c⇌cmp c+h c+ps HP c, EC 2.7.8.8
   cdpdag HP c CDP-Diacylglycerol Hp specific + ser L c L-Serine <=> h c H+ + cmp c CMP C9H12N3O8P + ps HP c Phosphatidylserine Hp specific  (cytosol)
   Genes: WP_004090050

229. atp c+cmp c⇌adp c+cdp c, EC 2.7.4.25, 2.7.4.14
   cmp c CMP C9H12N3O8P + atp c ATP C10H12N5O13P3 <=> adp c ADP C10H12N5O10P2 + cdp c CDP C9H12N3O11P2  (cytosol)
   Genes: WP_004088168

230. cdp c+trdrd c→dcdp c+h2o c+trdox c, EC 1.17.4.1
   cdp c CDP C9H12N3O11P2 + trdrd c Reduced thioredoxin => dcdp c DCDP C9H12N3O10P2 + trdox c Oxidized thioredoxin + h2o c H2O H2O  (cytosol)
   Genes: WP_041572337 and WP_011098268

231. atp c+dcmp c⇌adp c+dcdp c, EC 2.7.4.25, 2.7.4.14, 2.7.4.13
   dcmp c DCMP C9H12N3O7P + atp c ATP C10H12N5O13P3 <=> adp c ADP C10H12N5O10P2 + dcdp c DCDP C9H12N3O10P2  (cytosol)
   Genes: WP_004088168

232. atp c+dcdp c⇌adp c+dctp c, EC 2.7.4.6
   dcdp c DCDP C9H12N3O10P2 + atp c ATP C10H12N5O13P3 <=> adp c ADP C10H12N5O10P2 + dctp c DCTP C9H12N3O13P3  (cytosol)
   Genes: WP_004089711

233. dctp c+h2o c→dcmp c+h c+ppi c, EC 3.6.1.9, 3.6.1.12, 3.6.1.65
   dctp c DCTP C9H12N3O13P3 + h2o c H2O H2O => dcmp c DCMP C9H12N3O7P + h c H+ + ppi c Diphosphate  (cytosol)
   Genes: WP_011097995

234. dcmp c+h2o c→dcyt c+pi c, EC 3.1.3.5, 3.1.3.89
   dcmp c DCMP C9H12N3O7P + h2o c H2O H2O => pi c Phosphate + dcyt c Deoxycytidine  (cytosol)
   Genes: WP_118853430

235. pi c+ppcoa c→coa c+ppap c, EC 2.3.1.8, 2.3.1.222
   pi c Phosphate + ppcoa c Propanoyl-CoA => ppap c Propanoyl phosphate + coa c Coenzyme A  (cytosol)
   Genes: WP_011097624

236. cbp c+orn c⇌citr L c+h c+pi c, EC 2.1.3.3
   orn c Ornithine + cbp c Carbamoyl phosphate <=> pi c Phosphate + h c H+ + citr L c L-Citrulline  (cytosol)
   Genes: WP_004088503

237. asp L c+atp c+citr L c→amp c+argsuc c+h c+ppi c, EC 6.3.4.5
   citr L c L-Citrulline + asp L c L-Aspartate + atp c ATP C10H12N5O13P3 => amp c AMP C10H12N5O7P + argsuc c N(omega)-(L-Arginino)succinate + h c H+ + ppi c Diphosphate  (cytosol)
   Genes: WP_004087373

238. h c+2.0pyr c→alac S c+co2 c, EC 2.2.1.6
   h c H+ + 2 pyr c Pyruvate => co2 c CO2 CO2 + alac S c (S)-2-Acetolactate  (cytosol)
   Genes: WP_011097867

239. h c+orot5p c→co2 c+ump c, EC 4.1.1.23
   h c H+ + orot5p c Orotidine 5'-phosphate => co2 c CO2 CO2 + ump c UMP C9H11N2O9P  (cytosol)
   Genes: WP_080502623

240. h2o c+ump c→pi c+uri c, EC 3.1.3.5
   h2o c H2O H2O + ump c UMP C9H11N2O9P => pi c Phosphate + uri c Uridine  (cytosol)
   Genes: WP_118853430

241. atp c+ump c⇌adp c+udp c, EC 2.7.4.22, 2.7.4.14, 2.7.4.4
   atp c ATP C10H12N5O13P3 + ump c UMP C9H11N2O9P <=> adp c ADP C10H12N5O10P2 + udp c UDP C9H11N2O12P2  (cytosol)
   Genes: WP_004088168 or WP_004088756

242. atp c+udp c⇌adp c+utp c, EC 2.7.4.6
   udp c UDP C9H11N2O12P2 + atp c ATP C10H12N5O13P3 <=> utp c UTP C9H11N2O15P3 + adp c ADP C10H12N5O10P2  (cytosol)
   Genes: WP_004089711

243. h2o c+utp c→h c+ppi c+ump c, EC 3.6.1.8, 3.6.1.9
   utp c UTP C9H11N2O15P3 + h2o c H2O H2O => h c H+ + ppi c Diphosphate + ump c UMP C9H11N2O9P  (cytosol)
   Genes: WP_011097995

244. h c+nadh c+mmtsa c⇌nad c+hibut c
   h c H+ + nadh c Nicotinamide adenine dinucleotide - reduced + mmtsa c (S)-Methylmalonate semialdehyde <=> nad c Nicotinamide adenine dinucleotide + hibut c S-3-hydroxyisobutyrate  (cytosol)
   Genes: WP_004090592

245. h2o c+histd c+2.0nad c→3.0h c+his L c+2.0nadh c, EC 1.1.1.23
   histd c L-Histidinol + 2 nad c Nicotinamide adenine dinucleotide + h2o c H2O H2O => 3 h c H+ + 2 nadh c Nicotinamide adenine dinucleotide - reduced + his L c L-Histidine  (cytosol)
   Genes: WP_004090471

246. h2o c+suchms c⇌2obut c+h c+nh4 c+succ c, EC 2.5.1.48, 4.2.99.9
   suchms c O-Succinyl-L-homoserine + h2o c H2O H2O <=> h c H+ + 2obut c 2-Oxobutanoate + succ c Succinate + nh4 c Ammonium  (cytosol)
   Genes: WP_042466345

247. dctp c+h c+h2o c→dutp c+nh4 c, EC 3.5.4.13
   h c H+ + dctp c DCTP C9H12N3O13P3 + h2o c H2O H2O => dutp c DUTP C9H11N2O14P3 + nh4 c Ammonium  (cytosol)
   Genes: WP_004090655

248. atp c+dudp c⇌adp c+dutp c, EC 2.7.4.6
   dudp c DUDP C9H11N2O11P2 + atp c ATP C10H12N5O13P3 <=> adp c ADP C10H12N5O10P2 + dutp c DUTP C9H11N2O14P3  (cytosol)
   Genes: WP_004089711

249. dutp c+h2o c→dump c+h c+ppi c, EC 3.6.1.9, 3.6.1.23
   dutp c DUTP C9H11N2O14P3 + h2o c H2O H2O => h c H+ + dump c DUMP C9H11N2O8P + ppi c Diphosphate  (cytosol)
   Genes: WP_004089128 or WP_011097995